One subsystem of 119856.8 (emmamglass/Bacterial_Pathogens_GENRE_Database), a genome-scale metabolic model of Francisella tularensis subsp. tularensis: 14 reactions and 14 genes.
The model file names no subsystems; reactions are grouped by the subsystem or pathway that their identifiers have in BiGG, VMH, KEGG or MetaCyc, so a group may be only a fragment of its pathway.
Identifiers like ftn:FTN_1602 are KEGG genes, often of other species, which seem to stand in for this genome's matching genes.

reaction | equation | compartment | EC | gene rule | PMID
Phosphoglucomutase | Ribose 1-phosphate ⇌ alpha-D-Ribose 5-phosphate | cytosol | 5.4.2.2, 5.4.2.7 | ftn:FTN_1602 or ftd:AS84_172 or scou:SCORR_v1c07590 | -
Transketolase | D-Xylulose5-phosphate + alpha-D-Ribose 5-phosphate ⇌ Glyceraldehyde3-phosphate + Sedoheptulose7-phosphate | cytosol | 2.2.1.1 | fty:CH70_610 | -
D-Fructose 6-phosphate:D-glyceraldehyde-3-phosphate glycolaldehyde transferase | D-Xylulose5-phosphate + D-Erythrose4-phosphate ⇌ Glyceraldehyde3-phosphate + 6-O-phosphonato-beta-D-fructofuranose | cytosol | 2.2.1.1 | fty:CH70_610 | -
Transaldolase | Glyceraldehyde3-phosphate + Sedoheptulose7-phosphate ⇌ D-fructose-6-phosphate + D-Erythrose4-phosphate | cytosol | 2.2.1.2 | ftn:FTN_0781 | -
2-Deoxy-D-Ribose-5-Phosphate Acetaldehyde-Lyase (D-Glyceraldehyde-3-Phosphate-Forming) | deoxyribose-5-phosphate ⇌ Acetaldehyde + Glyceraldehyde3-phosphate | cytosol | 4.1.2.4 | ftd:AS84_892 | -
2-Deoxy-D-ribose 1-phosphate 1,5-phosphomutase | deoxyribose-1-phosphate ⇌ deoxyribose-5-phosphate | cytosol | 5.4.2.7 | ftn:FTN_1602 | -
Deoxyribokinase | ADP + H+ + deoxyribose-5-phosphate ⇌ Thyminose + ATP | cytosol | 2.7.1.15 | sera:Ser39006_000710 or rbm:TEF_03640 | -
Phosphogluconate Dehydrogenase (Decarboxylating) | 6-Phospho-D-gluconate + NADP ⇌ D-Ribulose5-phosphate + NADPH + CO2 | cytosol | 1.1.1.351, 1.1.1.44 | snu:SPNA45_01674 | -
Erythrose-4-Phosphate Epimerase | D-Ribulose5-phosphate ⇌ D-Xylulose5-phosphate | cytosol | 5.1.3.1 | ftl:FTL_1432 | -
5-phosphoribose isomerase | ribose-5-phosphate ⇌ D-Ribulose5-phosphate | cytosol | 5.3.1.6 | ftd:AS84_1331 | -
Ribokinase | D-Ribose + ATP ⇌ ADP + H+ + ribose-5-phosphate | cytosol | 2.7.1.15 | sera:Ser39006_000710 or rbm:TEF_03640 | -
5-phosphoribose pyrophosphorylase | ATP + ribose-5-phosphate ⇌ PRPP + AMP + H+ | cytosol | 2.7.6.1 | ftl:FTL_0949 | -
D-Glucono-1,5-lactone lactonohydrolase | Gluconolactone + H2O ⇌ GLCN + H+ | cytosol | 3.1.1.17 | gmr:GmarT_39380 | -
ATP:(R)-glycerate 2-phosphotransferase | ATP + Glycerate ⇌ ADP + H+ + 2-Phospho-D-glycerate | cytosol | 2.7.1.-, 2.7.1.165, 2.7.1.31 | ftd:AS84_1869 | -

Genes: ftn:FTN_1602, ftd:AS84_172, scou:SCORR_v1c07590, fty:CH70_610, snu:SPNA45_01674, ftl:FTL_0949, ftn:FTN_0781, ftl:FTL_1432, sera:Ser39006_000710, rbm:TEF_03640, ftd:AS84_1331, gmr:GmarT_39380, ftd:AS84_892, ftd:AS84_1869

Subsystem: Pentose phosphate pathway